Purine catabolism in Streptococcus mutans NVAB
Subsystem of AGORA2 Streptococcus mutans NVAB, a genome-scale metabolic model of Streptococcus mutans NVAB, version 2.01. It holds 17 reactions and 19 genes.

1. 5aizc decarboxylase (5AIZCDC), EC 4.1.1.21
   5-amino-1-(5-phospho-D-ribosyl)imidazole-4-carboxylate + H+ → 5-amino-1-(5-phospho-D-ribosyl)imidazole + CO2  (cytosol)
   Genes: (SMU53_RS05120 and SMU53_RS05125) or SMU53_RS05125 or SMU53_RS05120
   MetaNetX MNXR81638

2. 5-Hydroxyisourate amidohydrolase (5HISAH)
   5-Hydroxyisourate + H2O ⇌ 5-Hydroxy-2-oxo-4-ureido-2,5-dihydro-1H-imidazole-5-carboxylate + H+  (cytosol)
   Genes: I6L88_RS03435 or SMU53_RS01030

3. Adenosine Deaminase (ADA), EC 3.5.4.4
   Adenosine + H2O + H+ → Inosine + Ammonium  (cytosol)
   Genes: WP_002267283.1 or SMU53_RS03530
   Rhea 24411; KEGG R01560; MetaNetX MNXR95432

4. Purine-Nucleoside Phosphorylase (Inosine) (PUNP5), EC 2.4.2.1, 2.4.2.15
   Inosine + phosphate ⇌ Hypoxanthine + alpha-D-Ribose 1-phosphate  (cytosol)
   Genes: (SMU53_RS07420 or SMU53_RS07430) or (I6L88_RS08640 or I6L88_RS03360 or deoD)
   Rhea 27649; KEGG R01863; MetaNetX MNXR103347

5. Purine-Nucleoside Phosphorylase (Deoxyinosine) (PUNP6), EC 2.4.2.1, 2.4.2.4
   Deoxyinosine + phosphate ⇌ 2-Deoxy-D-ribose 1-phosphate + Hypoxanthine  (cytosol)
   Genes: (SMU53_RS07430 or SMU53_RS07420) or (deoD or I6L88_RS03360 or I6L88_RS08640)
   Rhea 27753; KEGG R02748; MetaNetX MNXR103348

6. Purine-Nucleoside Phosphorylase (Deoxyadenosine) (PUNP2), EC 2.4.2.1
   2-deoxyadenosine + phosphate ⇌ 2-Deoxy-D-ribose 1-phosphate + Adenine  (cytosol)
   Genes: (SMU53_RS07430 or SMU53_RS07420) or (I6L88_RS08640 or I6L88_RS03360 or deoD)
   Rhea 27745; KEGG R02557; MetaNetX MNXR103344

7. Purine-Nucleoside Phosphorylase (Deoxyguanosine) (PUNP4), EC 2.4.2.1, 2.4.2.4
   Deoxyguanosine + phosphate ⇌ 2-Deoxy-D-ribose 1-phosphate + Guanine  (cytosol)
   Genes: (SMU53_RS07430 or SMU53_RS07420) or (I6L88_RS08640 or I6L88_RS03360 or deoD)
   Rhea 27741; KEGG R01969; MetaNetX MNXR103346

8. Guanine Deaminase (GUAD), EC 3.5.4.3
   Guanine + H2O + H+ → Ammonium + Xanthine  (cytosol)
   Genes: WP_002267283.1 or SMU53_RS03530
   Rhea 14668; KEGG R01676; MetaNetX MNXR100464

9. Xanthine hydrolysis (XNTHNH)
   H2O + Xanthine ⇌ 5-Ureido-4-imidazole carboxylate + H+  (cytosol)
   Genes: SMU53_RS01050

10. 5-Ureido-4-imidazole carboxylate hydrolase (UICH)
   5-Ureido-4-imidazole carboxylate + H2O + 2 H+ ⇌ 4-Amino-5-imidazolecarboxylic acid + CO2 + Ammonium  (cytosol)
   Genes: aguA or SMU53_RS06870

11. Xanthine phosphoribosyltransferase, reversible (XPPTr), EC 2.4.2.22, 2.4.2.8
   Diphosphate + Xanthosine 5-phosphate ⇌ 5-Phospho-alpha-D-ribose 1-diphosphate + Xanthine  (cytosol)
   Genes: SMU53_RS06685 or hpt
   MetaNetX MNXR70076

12. Purine-Nucleoside Phosphorylase (Guanosine) (PUNP3), EC 2.4.2.1, 2.4.2.15
   Guanosine + phosphate ⇌ Guanine + alpha-D-Ribose 1-phosphate  (cytosol)
   Genes: (SMU53_RS07420 or SMU53_RS07430) or (deoD or I6L88_RS03360 or I6L88_RS08640)
   Rhea 13236; KEGG R02147; MetaNetX MNXR103345

13. Purine nucleoside:orthophosphate ribosyltransferase (PNSDOPRT)
   Nebularine + phosphate ⇌ Purine + alpha-D-Ribose 1-phosphate  (cytosol)
   Genes: deoD or I6L88_RS03360 or I6L88_RS08640

14. Urate-3-ribonucleoside:orthophosphate D-ribosyltransferase (URNRT)
   phosphate + Urate-3-ribonucleoside ⇌ alpha-D-Ribose 1-phosphate + Urate  (cytosol)
   Genes: SMU53_RS04555 or I6L88_RS03825

15. N-Formiminoglycine hydroxylase (FGLYH)
   N-Formimidoylglycine ⇌ 4-Imidazolone + H2O + H+  (cytosol)
   Genes: SMU53_RS01050

16. 5-Nucleotidase (IMP) (NTD11), EC 3.1.3.5, 3.1.3.99
   H2O + IMP → Inosine + phosphate  (cytosol)
   Genes: SMU53_RS01025
   Rhea 27721; KEGG R01126; MetaNetX MNXR102030

17. Ureidoglycine aminohydrolase (URDGLYAH), EC 3.5.3.26
   H2O + Ureidoglycine ⇌ Ammonium + (-)-Ureidoglycolate  (cytosol)
   Genes: aguA or SMU53_RS06870
   MetaNetX MNXR84385

Genes: SMU53_RS05120, SMU53_RS05125, I6L88_RS03435, SMU53_RS01030, WP_002267283.1, SMU53_RS03530, SMU53_RS01050, SMU53_RS01025, deoD, I6L88_RS03360, I6L88_RS08640, SMU53_RS07430, SMU53_RS07420, aguA, SMU53_RS06870, SMU53_RS04555, I6L88_RS03825, SMU53_RS06685, hpt